Zeatin biosynthesis in Bacillus cereus VD115
Subsystem of AGORA2 Bacillus cereus VD115, a genome-scale metabolic model of Bacillus cereus VD115, version 2.01. It holds 3 reactions and 3 genes.

- ATP + Dimethylallyl diphosphate + H+ ⇌ Isopentenyladenosine-5-triphosphate + Diphosphate in the cytosol. 2-Isopentenyl-diphosphate:ATP delta2-isopentenyltransferase, encoded by WP_002175865.1 or IIO_RS20015.
- ADP + Dimethylallyl diphosphate + H+ ⇌ Isopnetenyladenosine-5-diphosphate + Diphosphate in the cytosol. 2-Isopentenyl-diphosphate:ADP delta2-isopentenyltransferase, encoded by IIO_RS20015 or WP_002175865.1.
- 2-[(2R,5Z)-2-Carboxy-4-methylthiazol-5(2H)-ylidene]ethyl phosphate ⇌ 4-Methyl-5-[2-(phosphonooxy)ethyl]-1,3-thiazole-2-carboxylate in the cytosol. Thiazole tautomerase (TenI), encoded by 1053230.3.5730_3.peg.

Genes: WP_002175865.1, IIO_RS20015, 1053230.3.5730_3.peg